AGORA2 Ruminococcus bicirculans ERR2221172: Urea cycle
Organism: Ruminococcus bicirculans ERR2221172
5 reactions and 4 genes.

1. N-acetylglutamate synthase, EC 2.3.1.1
   Acetyl-CoA + L-glutamate -> N-acetyl-L-glutamate(2-) + CoA + H+  (cytosol)
   Genes: ERR2221172.contigs.RAST.CDS.2298

2. N-acetyl-g-glutamyl-phosphate reductase, EC 1.2.1.38
   2-acetamido-5-oxopentanoate + NADP+ + phosphate <-> N-acetyl-L-gamma-glutamyl phosphate(3-) + H+ + NADPH  (cytosol)
   Genes: ERR2221172.contigs.RAST.CDS.2297

3. L-Glutamate 5-Semialdehyde Dehydratase (Spontaneous)
   L-Glutamate 5-semialdehyde -> 1-Pyrroline-5-carboxylate + H2O + H+  (cytosol)

4. ornithine carbamoyltransferase, EC 2.1.3.3
   Carbamoyl phosphate + Ornithine <-> L-citrulline + H+ + phosphate  (cytosol)
   Genes: ERR2221172.contigs.RAST.CDS.2301

5. Spermidine Synthase, EC 2.5.1.16
   S-Adenosylmethioninamine + Putrescine -> 5-Methylthioadenosine + H+ + Spermidine  (cytosol)
   Genes: ERR2221172.contigs.RAST.CDS.1493